# Cardiolipin Biosynthesis CL(16:0/18:4(6Z,9Z,12Z,15Z)/14:0/18:2(9Z,12Z)) (SMP0281020)

Organism: Mus musculus
Category: Metabolite Pathway / Metabolic

## Description
Cardiolipin (CL) is an important component of the inner mitochondrial membrane where it constitutes about 20% of the total lipid composition. It is essential for the optimal function of numerous enzymes that are involved in mitochondrial energy metabolism (Wikipedia). Cardiolipin biosynthesis occurs mainly in the mitochondria, but there also exists an alternative synthesis route for CDP-diacylglycerol that takes place in the endoplasmic reticulum. This second route may supplement this pathway. All membrane-localized enzymes are coloured dark green in the image. First, dihydroxyacetone phosphate (or glycerone phosphate) from glycolysis is used by the cytosolic enzyme glycerol-3-phosphate dehydrogenase [NAD(+)] to synthesize sn-glycerol 3-phosphate. Second, the mitochondrial outer membrane enzyme glycerol-3-phosphate acyltransferase esterifies an acyl-group to the sn-1 position of sn-glycerol 3-phosphate to form 1-acyl-sn-glycerol 3-phosphate (lysophosphatidic acid or LPA). Third, the enzyme 1-acyl-sn-glycerol-3-phosphate acyltransferase converts LPA into phosphatidic acid (PA or 1,2-diacyl-sn-glycerol 3-phosphate) by esterifying an acyl-group to the sn-2 position of the glycerol backbone. PA is then transferred to the inner mitochondrial membrane to continue cardiolipin synthesis. Fourth, magnesium-dependent phosphatidate cytidylyltransferase catalyzes the conversion of PA into CDP-diacylglycerol. Fifth, CDP-diacylglycerol--glycerol-3-phosphate 3-phosphatidyltransferase synthesizes phosphatidylglycerophosphate (PGP). Sixth, phosphatidylglycerophosphatase and protein-tyrosine phosphatase dephosphorylates PGP to form phosphatidylglycerol (PG). Last, cardiolipin synthase catalyzes the synthesis of cardiolipin by transferring a phosphatidyl group from a second CDP-diacylglycerol to PG. It requires a divalent metal cation cofactor.

## Reactions among these elements
1. Dihydroxyacetone phosphate + NADH => Glycerol 3-phosphate + NAD; catalysed by Glycerol-3-phosphate dehydrogenase [NAD(+)], cytoplasmic (Gpd1)
2. LysoPA(16:0/0:0) + Stearidonoyl-CoA => Coenzyme A + PA(16:0/18:4(6Z,9Z,12Z,15Z)); catalysed by 1-Acyl-sn-glycerol-3-phosphate acyltransferase epsilon

## Proteins
Glycerol-3-phosphate dehydrogenase [NAD(+)], cytoplasmic (Gpd1, P13707); Glycerol-3-phosphate dehydrogenase [NAD(+)], cytoplasmic (Gpd1, Q5DTS5); 1-Acyl-sn-glycerol-3-phosphate acyltransferase epsilon (Agpat5, Q9D1E8); 1-acyl-sn-glycerol-3-phosphate acyltransferase epsilon (Agpat5, Q8CGN6); Phosphatidate cytidylyltransferase 2 (Cds2, Q99L43); Phosphatidate cytidylyltransferase 2 (Cds2, Q6NSU1); CDP-diacylglycerol--glycerol-3-phosphate 3-phosphatidyltransferase, mitochondrial (Pgs1, Q8BHF7); CDP-diacylglycerol--glycerol-3-phosphate 3-phosphatidyltransferase, mitochondrial (Pgs1, Q8R4R7); Phosphatidylglycerophosphatase and protein-tyrosine phosphatase 1 (Ptpmt1, Q66GT5); Phosphatidylglycerophosphatase and protein-tyrosine phosphatase 1 (Ptpmt1, Q9D622); Glycerol-3-phosphate acyltransferase; Cardiolipin synthase

## Genes in the diagram
Gpam, Crls1

## Metabolites
CDP-DG(14:0/18:2(9Z,12Z)); Coenzyme A; Cytidine monophosphate; Cytidine triphosphate; Dihydroxyacetone phosphate; Glycerol 3-phosphate; Hydrogen Ion; LysoPA(16:0/0:0); NAD; NADH; PA(16:0/18:4(6Z,9Z,12Z,15Z)); PG(16:0/16:0); Phosphate; Pyrophosphate; Stearidonoyl-CoA; Water

## References
PMID 3027100, PMID 3755721, PMID 3015943, PMID 1721057, PMID 16682971, PMID 16141072